1196167.3 (emmamglass/PATHGENN): Sulfur metabolism
Organism: Listeria monocytogenes serotype 1/2a str. 10-4754
3 reactions and 6 genes.
The model file names no subsystems; reactions are grouped by the subsystem or pathway that their identifiers have in BiGG, VMH, KEGG or MetaCyc, so a group may be only a fragment of its pathway.
Identifiers like pam:PANA_1376 are KEGG genes, often of other species, which seem to stand in for this genome's matching genes.

reaction | equation | compartment | EC | gene rule | PMID
alkanesulfonate, reduced-FMN:oxygen oxidoreductase | Alkanesulfonate + O2 + FMNH2 ⇌ H2O + FMN + Sulfite + RCHO | cytosol | 1.14.14.5 | pam:PANA_1376 or lmt:LMRG_01492 or bbt:BBta_4737 | -
thiosulfate:cyanide sulfurtranserase | HCN + H2S2O3 ⇌ Thiocyanate + H+ + Sulfite | cytosol | 2.8.1.1 | ksd:KS2013_81 | -
3'-Phospho-5'-Adenylyl Sulfate 3'-Phosphohydrolase | H2O + 3-phosphoadenylylsulfate → Phosphate + APS | cytosol | 3.1.3.7 | mrb:Mrub_0480 or lmo:lmo1575 | -